Pathway: Lysine degradation - Lactococcus lactis subsp. lactis CV56
KEGG pathway llt00310
Organism: Lactococcus lactis subsp. lactis CV56 (Prokaryotes > Bacteria > Bacilli > Lactococcus)
Projected from a reference pathway through KEGG orthologs, so not all of it need apply to this organism.
Class: Metabolism > Amino acid metabolism

Reactions:
  Acetoacetyl-CoA => Acetyl-CoA. 2 Acetyl-CoA <=> CoA + Acetoacetyl-CoA (R00238, EC 2.3.1.9). Catalysed by acetyl-CoA C-acetyltransferase: thiL (CVCAS_1479), fadA (CVCAS_1716).
  Enzyme N6-(dihydrolipoyl)lysine => Enzyme N6-(lipoyl)lysine. Enzyme N6-(dihydrolipoyl)lysine + NAD+ <=> Enzyme N6-(lipoyl)lysine + NADH + H+ (R07618, EC 1.8.1.4). Catalysed by dihydrolipoyl dehydrogenase: pdhD (CVCAS_0056).
